Cofactor and Prosthetic Group Biosynthesis in an organism or community that the file does not name
Subsystem of bin5.mdl (vicru93/Community-scale-metabolic-modelling-in-AD), a genome-scale metabolic model of an organism or community that the file does not name. It holds 8 reactions and 2 genes.
The model file names no subsystems; reactions are grouped by the subsystem or pathway that their identifiers have in BiGG, VMH, KEGG or MetaCyc, so a group may be only a fragment of its pathway.

- ATP + 1-Deoxy-D-xylulose => ADP + H+ + 1-deoxy-D-xylulose5-phosphate in the cytosol. 1-Deoxy-D-xylulose kinase (EC 2.7.1.-), encoded by bin5_SPAdes_re-assembly_contigs.fa_assembly.RAST.CDS.1631_mRNA and bin5_SPAdes_re-assembly_contigs.fa_assembly.RAST.CDS.1631. Rhea 27991; MetaNetX MNXR97832.
- Succinylbenzoyl-CoA => CoA + 1-4-Dihydroxy-2-naphthoate in the cytosol. O-Succinylbenzoyl-CoA 1,4-dihydroxy-2-naphthoate-lyase (EC 4.1.3.36), no gene assigned. Rhea 15528; KEGG R04150; MetaNetX MNXR142018, MNXR102012.
- 2-Octaprenyl-6-methoxyphenol + 3 H2O + 2 ATP + NAD => 2-Octaprenyl-6-methoxy-1,4-benzoquinol + NADH + 2 ADP + 2 Phosphate + 3 H+ in the cytosol. 2-octaprenyl-6-methoxyphenol hydroxylase (anaerobic), no gene assigned. MetaNetX MNXR138672.
- NADH + H+ + 2-C-methyl-D-erythritol2-4-cyclodiphosphate => H2O + NAD + 1-Hydroxy-2-methyl-2-butenyl 4-diphosphate in the cytosol. 2C-methyl-D-erythritol 2,4 cyclodiphosphate dehydratase, no gene assigned. MetaNetX MNXR101448.
- ProtoporphyrinogenIX + 3 Fumarate => Protoporphyrin + 3 Succinate in the cytosol. protoporphyrinogen oxidase (anaerobic) (EC 1.3.3.4), no gene assigned. MetaNetX MNXR103130.
- S-Adenosyl-L-methionine + 2-Demethylmenaquinone 8 => S-Adenosyl-homocysteine + H+ + Menaquinone 8 in the cytosol. S-adenosylmethione:2-demethylmenaquinone methyltransferase, no gene assigned. MetaNetX MNXR95823.
- 2-Octaprenyl3-methyl-6-methoxy- 1,4-benzoquinol + 3 H2O + 2 ATP + NAD => NADH + 2 ADP + 2 Phosphate + 3 H+ + 2-Octaprenyl-3-methyl-5-hydroxy-6-methoxy-1,4-benzoquinol in the cytosol. 2-Octaprenyl-3-methyl-6-methoxy-1,4-benzoquinol hydroxylase (anaerobic), no gene assigned. MetaNetX MNXR138670.
- 2-Octaprenylphenol + 3 H2O + 2 ATP + NAD => 2-Octaprenyl-6-hydroxyphenol + NADH + 2 ADP + 2 Phosphate + 3 H+ in the cytosol. 2-Octaprenylphenol hydroxylase (anaerobic), no gene assigned. MetaNetX MNXR102204.

Genes: bin5_SPAdes_re-assembly_contigs.fa_assembly.RAST.CDS.1631_mRNA, bin5_SPAdes_re-assembly_contigs.fa_assembly.RAST.CDS.1631